# Tyrosine metabolism - Micromonospora sp. SH-82
KEGG pathway micn00350
Organism: Micromonospora sp. SH-82 (Prokaryotes > Bacteria > Actinomycetota > Micromonospora)
The steps and any description are KEGG's general ones. This genome's genes are matched to them by orthology.
Only part of this genome's gene assignments is listed here.
Class: Metabolism > Amino acid metabolism

Reactions
* 4-Fumarylacetoacetate => Acetoacetate + Fumarate. Acetoacetate + Fumarate <=> 4-Fumarylacetoacetate + H2O (R01364, EC 3.7.1.2). Catalysed by fumarylacetoacetase: fahA (WHN02_02955).
